Nicotinate and nicotinamide metabolism in Fusobacterium periodonticum ATCC 33693
Subsystem of 546275.3 (emmamglass/ProbioticsAndWomensHealth), a genome-scale metabolic model of Fusobacterium periodonticum ATCC 33693. It holds 11 reactions and 13 genes.
The model file names no subsystems; reactions are grouped by the subsystem or pathway that their identifiers have in BiGG, VMH, KEGG or MetaCyc, so a group may be only a fragment of its pathway.
The model names genes by KEGG entries, such as apv:Apar_0977. These are probably homologs, not this organism's own genes.

reaction | equation | compartment | EC | gene rule | PMID
rxn01647_c: Nicotinate D-ribonucleoside:orthophosphate ribosyltransferase | Nicotinate D-ribonucleoside + Phosphate <-> H+ + Niacin + Ribose 1-phosphate | cytosol | 2.4.2.1 | apv:Apar_0977 or fpei:C4N17_08260 | -
rxn31946_c: Nicotinate Phosphoribosyltransferase | PPi + Nicotinate ribonucleotide <-> PRPP + Niacin | cytosol | 2.4.2.11 | fpd:CTM68_07925 or aaxa:NCTC10138_01451 | -
rxn01646_c: N-Ribosylnicotinamide:orthophosphate ribosyltransferase | N-Ribosylnicotinamide + Phosphate <-> Nicotinamide + H+ + Ribose 1-phosphate | cytosol | 2.4.2.1 | apv:Apar_0977 or fpei:C4N17_08260 | -
rxn01671_c: ATP:N-ribosylnicotinamide 5'-phosphotransferase | ATP + N-Ribosylnicotinamide <-> ADP + H+ + Nicotinamide ribonucleotide | cytosol | 2.7.1.22 | smf:Smon_0517 | -
rxn35311_c: Atp:Nicotinamide-Nucleotide Adenylyltransferase, Nucleus | Nicotinamide ribonucleotide + ATP <-> NAD + PPi | cytosol | 2.7.7.1, 2.7.7.18 | clt:CM240_1495 or smf:Smon_0517 or fpd:CTM68_02220 | -
rxn01669_c: Nicotinamide-D-ribonucleotide amidohydrolase | H2O + Nicotinamide ribonucleotide <-> NH3 + Nicotinate ribonucleotide | cytosol | 3.5.1.42 | fpei:C4N17_02205 | -
rxn35310_c: Atp:Nicotinamide-Nucleotide Adenylyltransferase, Nucleus | ATP + Nicotinate ribonucleotide -> Deamido-NAD + PPi | cytosol | 2.7.7.1, 2.7.7.18 | clt:CM240_1495 or smf:Smon_0517 or fpd:CTM68_02220 | -
rxn32216_c: Nad(+) Synthetase | ATP + NH3 + Deamido-NAD -> NAD + PPi + AMP + 2 H+ | cytosol | 6.3.1.5, 6.3.5.1 | fpd:CTM68_00555 | -
rxn38696_c: Rxnbwi-19.X | ATP + NAD <-> NADP + ADP + H+ | cytosol | 2.7.1.23 | actn:L083_6440 or fpd:CTM68_10845 | -
rxn20003_c: L-Aspartate Oxidase | O2 + L-Aspartate -> H2O2 + Iminoaspartate | cytosol | 1.4.3.16 | fhw:RN87_02200 | -
rxn20661_c: Quinolinate Synthase | Iminoaspartate + Glycerone-phosphate -> 2 H2O + Phosphate + H+ + Quinolinate | cytosol | 2.5.1.72 | fhw:RN87_02205 | -